One subsystem of UACC_257_Zielinski_2017_core (PhysiCelldFBA/dfba_sbml_models), a genome-scale metabolic model of Homo sapiens: 14 reactions and 12 genes.
The model file names no subsystems; reactions are grouped by the subsystem or pathway that their identifiers have in BiGG, VMH, KEGG or MetaCyc, so a group may be only a fragment of its pathway.

- L-Aspartate + GTP + IMP => N6-(1,2-Dicarboxyethyl)-AMP + GDP + 2 H+ + Phosphate in the cytosol. adenylosuccinate synthase (EC 6.3.4.4), encoded by ADSS2 or ADSS1 or ADSS1.
- 10-Formyltetrahydrofolate + 5-Amino-1-(5-Phospho-D-ribosyl)imidazole-4-carboxamide <=> 5-Formamido-1-(5-phospho-D-ribosyl)imidazole-4-carboxamide + 5,6,7,8-Tetrahydrofolate in the cytosol. phosphoribosylaminoimidazolecarboxamide formyltransferase (EC 2.1.2.3), encoded by ATIC.
- H2O + IMP <=> 5-Formamido-1-(5-phospho-D-ribosyl)imidazole-4-carboxamide in the cytosol. IMP cyclohydrolase (EC 2.1.2.3, 3.5.4.10), encoded by ATIC.
- 10-Formyltetrahydrofolate + N1-(5-Phospho-D-ribosyl)glycinamide <=> N2-Formyl-N1-(5-phospho-D-ribosyl)glycinamide + H+ + 5,6,7,8-Tetrahydrofolate in the cytosol. phosphoribosylglycinamide formyltransferase (EC 2.1.2.2), encoded by GART or GART.
- ATP + N2-Formyl-N1-(5-phospho-D-ribosyl)glycinamide + L-Glutamine + H2O => ADP + 2-(Formamido)-N1-(5-phospho-D-ribosyl)acetamidine + L-Glutamate + H+ + Phosphate in the cytosol. phosphoribosylformylglycinamidine synthase (EC 6.3.5.3), encoded by PFAS.
- ATP + 2-(Formamido)-N1-(5-phospho-D-ribosyl)acetamidine => ADP + 5-amino-1-(5-phospho-D-ribosyl)imidazole + 2 H+ + Phosphate in the cytosol. phosphoribosylaminoimidazole synthase (EC 6.3.3.1), encoded by GART or GART.
- ATP + L-Glutamine + H2O + UTP => ADP + CTP + L-Glutamate + 2 H+ + Phosphate in the cytosol. CTP synthase (glutamine) (EC 6.3.4.2), encoded by CTPS2 or CTPS2.
- (S)-Dihydroorotate + H2O <=> N-Carbamoyl-L-aspartate + H+ in the cytosol. dihydroorotase (EC 3.5.2.3), encoded by CAD.
- H2O + IMP + NAD+ => H+ + NADH + Xanthosine 5'-phosphate in the cytosol. IMP dehydrogenase (EC 1.1.1.205), encoded by IMPDH1 or IMPDH1 or IMPDH2.
- ATP + L-Glutamine + H2O + Xanthosine 5'-phosphate => AMP + L-Glutamate + GMP + 2 H+ + Diphosphate in the cytosol. GMP synthase (EC 6.3.5.2), encoded by GMPS.
- H+ + Orotidine 5'-phosphate => CO2 + UMP in the cytosol. orotidine-5'-phosphate decarboxylase (EC 4.1.1.23), encoded by UMPS.
- Orotidine 5'-phosphate + Diphosphate <=> Orotate + 5-Phospho-alpha-D-ribose 1-diphosphate in the cytosol. orotate phosphoribosyltransferase (EC 2.4.2.10), encoded by UMPS.
- L-Glutamine + H2O + 5-Phospho-alpha-D-ribose 1-diphosphate => L-Glutamate + Diphosphate + 5-Phospho-beta-D-ribosylamine in the cytosol. glutamine phosphoribosyldiphosphate amidotransferase (EC 2.4.2.14), encoded by PPAT.
- ATP + Glycine + 5-Phospho-beta-D-ribosylamine <=> ADP + N1-(5-Phospho-D-ribosyl)glycinamide + H+ + Phosphate in the cytosol. phosphoribosylglycinamide synthase (EC 6.3.4.13), encoded by GART or GART.

Genes: ADSS2, ADSS1, ATIC, CTPS2, CAD, GART, PPAT, GMPS, IMPDH1, IMPDH2, UMPS, PFAS

Subsystem: Purine and Pyrimidine Biosynthesis